2-Oxocarboxylic acid metabolism - Bifidobacterium longum BXY01
KEGG pathway blx01210
Organism: Bifidobacterium longum BXY01 (Prokaryotes > Bacteria > Actinomycetota > Bifidobacterium)
The steps and any description are KEGG's general ones. This genome's genes are matched to them by orthology.
Class: Pathway map

Valine/isoleucine biosynthesis, pyruvate => valine / 2-oxobutanoate => isoleucine (module M00019, complete in this genome):
Step 1: Pyruvate => (S)-2-Acetolactate. (S)-2-Acetolactate + CO2 <=> 2 Pyruvate (R00226, EC 2.2.1.6). Catalysed by acetolactate synthase I/II/III large subunit: GS08_01955; acetolactate synthase I/III small subunit: GS08_01950.
Step 2: (S)-2-Acetolactate <=> 3-Hydroxy-3-methyl-2-oxobutanoic acid (R05071, EC 1.1.1.86). Catalysed by ketol-acid reductoisomerase: GS08_00565, GS08_00570, GS08_00650.
Step 3: 3-Hydroxy-3-methyl-2-oxobutanoic acid => (R)-2,3-Dihydroxy-3-methylbutanoate. (R)-2,3-Dihydroxy-3-methylbutanoate + NADP+ <=> 3-Hydroxy-3-methyl-2-oxobutanoic acid + NADPH + H+ (R04440, EC 1.1.1.86). Catalysed by ketol-acid reductoisomerase: GS08_00565, GS08_00570, GS08_00650.
- Alternative to steps 2-3: (S)-2-Acetolactate => (R)-2,3-Dihydroxy-3-methylbutanoate. (R)-2,3-Dihydroxy-3-methylbutanoate + NADP+ <=> (S)-2-Acetolactate + NADPH + H+ (R04439, EC 1.1.1.86). Catalysed by ketol-acid reductoisomerase: GS08_00565, GS08_00570, GS08_00650.
Step 4: (R)-2,3-Dihydroxy-3-methylbutanoate => 3-Methyl-2-oxobutanoic acid. (R)-2,3-Dihydroxy-3-methylbutanoate <=> 3-Methyl-2-oxobutanoic acid + H2O (R04441, EC 4.2.1.9). Catalysed by dihydroxy-acid dehydratase: GS08_07795.
Step 5: 3-Methyl-2-oxobutanoic acid <=> L-Valine. L-Valine + 2-Oxoglutarate <=> 3-Methyl-2-oxobutanoic acid + L-Glutamate (R01214, EC 2.6.1.42). Catalysed by branched-chain amino acid aminotransferase: GS08_04655.
Step 6: New starting compound: 2-Oxobutanoate => (S)-2-Aceto-2-hydroxybutanoate. Pyruvate + 2-Oxobutanoate <=> (S)-2-Aceto-2-hydroxybutanoate + CO2 (R08648, EC 2.2.1.6). Catalysed by acetolactate synthase I/II/III large subunit: GS08_01955; acetolactate synthase I/III small subunit: GS08_01950.
Step 7: (S)-2-Aceto-2-hydroxybutanoate <=> (R)-3-Hydroxy-3-methyl-2-oxopentanoate (R05069, EC 1.1.1.86). Catalysed by ketol-acid reductoisomerase: GS08_00565, GS08_00570, GS08_00650.
Step 8: (R)-3-Hydroxy-3-methyl-2-oxopentanoate => (R)-2,3-Dihydroxy-3-methylpentanoate. (R)-2,3-Dihydroxy-3-methylpentanoate + NADP+ <=> (R)-3-Hydroxy-3-methyl-2-oxopentanoate + NADPH + H+ (R05068, EC 1.1.1.86). Catalysed by ketol-acid reductoisomerase: GS08_00565, GS08_00570, GS08_00650.
Step 9: (R)-2,3-Dihydroxy-3-methylpentanoate => (S)-3-Methyl-2-oxopentanoic acid. (R)-2,3-Dihydroxy-3-methylpentanoate <=> (S)-3-Methyl-2-oxopentanoic acid + H2O (R05070, EC 4.2.1.9). Catalysed by dihydroxy-acid dehydratase: GS08_07795.
Step 10: (S)-3-Methyl-2-oxopentanoic acid <=> L-Isoleucine. L-Isoleucine + 2-Oxoglutarate <=> (S)-3-Methyl-2-oxopentanoic acid + L-Glutamate (R02199, EC 2.6.1.42). Catalysed by branched-chain amino acid aminotransferase: GS08_04655.

Citrate cycle, first carbon oxidation, oxaloacetate => 2-oxoglutarate (module M00010, complete in this genome):
Step 1: Oxaloacetate + Acetyl-CoA => Citrate. Citrate + CoA <=> Acetyl-CoA + H2O + Oxaloacetate (R00351, EC 2.3.3.1). Catalysed by citrate synthase: GS08_08140.
Step 2: Citrate => Isocitrate. Citrate <=> cis-Aconitate + H2O (R01325, EC 4.2.1.3). Catalysed by aconitate hydratase: acnA (GS08_06255). Then: Isocitrate <=> cis-Aconitate + H2O (R01900, EC 4.2.1.3). Catalysed by aconitate hydratase: acnA. Alternatively: Citrate <=> Isocitrate (R01324, EC 4.2.1.3). Catalysed by aconitate hydratase: acnA.
Step 3: Isocitrate => 2-Oxoglutarate. Isocitrate + NADP+ <=> Oxalosuccinate + NADPH + H+ (R01899, EC 1.1.1.42). Catalysed by isocitrate dehydrogenase: GS08_05765. Then: Oxalosuccinate <=> 2-Oxoglutarate + CO2 (R00268, EC 1.1.1.42). Catalysed by isocitrate dehydrogenase: GS08_05765. Alternatively: Isocitrate + NADP+ <=> 2-Oxoglutarate + CO2 + NADPH + H+ (R00267, EC 1.1.1.42). Catalysed by isocitrate dehydrogenase: GS08_05765.

Ornithine biosynthesis, glutamate => ornithine (module M00028, complete in this genome):
Step 1: L-Glutamate => N-Acetyl-L-glutamate. Acetyl-CoA + L-Glutamate <=> CoA + N-Acetyl-L-glutamate (R00259, EC 2.3.1.1). Catalysed by glutamate N-acetyltransferase / amino-acid N-acetyltransferase: GS08_03315.
Step 2: N-Acetyl-L-glutamate => N-Acetyl-L-glutamate 5-phosphate. ATP + N-Acetyl-L-glutamate <=> ADP + N-Acetyl-L-glutamate 5-phosphate (R02649, EC 2.7.2.8). Catalysed by acetylglutamate kinase: GS08_03320.
Step 3: N-Acetyl-L-glutamate 5-phosphate => N-Acetyl-L-glutamate 5-semialdehyde. N-Acetyl-L-glutamate 5-semialdehyde + Orthophosphate + NADP+ <=> N-Acetyl-L-glutamate 5-phosphate + NADPH + H+ (R03443, EC 1.2.1.38). Catalysed by N-acetyl-gamma-glutamyl-phosphate reductase: GS08_03310.
Step 4: N-Acetyl-L-glutamate 5-semialdehyde => N-Acetylornithine. N-Acetylornithine + 2-Oxoglutarate <=> N-Acetyl-L-glutamate 5-semialdehyde + L-Glutamate (R02283, EC 2.6.1.11). Catalysed by acetylornithine/N-succinyldiaminopimelate aminotransferase: GS08_03325.
Step 5: N-Acetylornithine => L-Ornithine. N-Acetylornithine + L-Glutamate <=> L-Ornithine + N-Acetyl-L-glutamate (R02282, EC 2.3.1.35). Catalysed by glutamate N-acetyltransferase / amino-acid N-acetyltransferase: GS08_03315.

Leucine biosynthesis, 2-oxoisovalerate => 2-oxoisocaproate (module M00432, complete in this genome):
Step 1: 3-Methyl-2-oxobutanoic acid + Acetyl-CoA => alpha-Isopropylmalate. alpha-Isopropylmalate + CoA <=> Acetyl-CoA + 3-Methyl-2-oxobutanoic acid + H2O (R01213, EC 2.3.3.13). Catalysed by 2-isopropylmalate synthase: GS08_00805.
Step 2: alpha-Isopropylmalate => (2R,3S)-3-Isopropylmalate. alpha-Isopropylmalate <=> 2-Isopropylmaleate + H2O (R03968, EC 4.2.1.33). Catalysed by 3-isopropylmalate/(R)-2-methylmalate dehydratase large subunit: GS08_09615; 3-isopropylmalate/(R)-2-methylmalate dehydratase small subunit: GS08_09610. Then: (2R,3S)-3-Isopropylmalate <=> 2-Isopropylmaleate + H2O (R04001, EC 4.2.1.33). Catalysed by 3-isopropylmalate/(R)-2-methylmalate dehydratase large subunit: GS08_09615; 3-isopropylmalate/(R)-2-methylmalate dehydratase small subunit: GS08_09610.
Step 3: (2R,3S)-3-Isopropylmalate => 4-Methyl-2-oxopentanoate. (2R,3S)-3-Isopropylmalate + NAD+ <=> (2S)-2-Isopropyl-3-oxosuccinate + NADH + H+ (R04426, EC 1.1.1.85). Catalysed by 3-isopropylmalate dehydrogenase: GS08_02335. Then: 4-Methyl-2-oxopentanoate + CO2 <=> (2S)-2-Isopropyl-3-oxosuccinate (R01652). Non-enzymatic.

Isoleucine biosynthesis, pyruvate => 2-oxobutanoate (module M00535, partly present):
Step 1: Pyruvate => (R)-2-Methylmalate. Reaction R07399. No gene is listed for this step.
Step 2: (R)-2-Methylmalate => 2-Methylmaleate. (R)-2-Methylmalate <=> 2-Methylmaleate + H2O (R03896, EC 4.2.1.35). Catalysed by 3-isopropylmalate/(R)-2-methylmalate dehydratase large subunit: GS08_09615; 3-isopropylmalate/(R)-2-methylmalate dehydratase small subunit: GS08_09610.
Step 3: 2-Methylmaleate => D-erythro-3-Methylmalate. 2-Methylmaleate + H2O <=> D-erythro-3-Methylmalate (R03898, EC 4.2.1.35). Catalysed by 3-isopropylmalate/(R)-2-methylmalate dehydratase large subunit: GS08_09615; 3-isopropylmalate/(R)-2-methylmalate dehydratase small subunit: GS08_09610.
Step 4: D-erythro-3-Methylmalate => 2-Oxobutanoate. 2-Oxobutanoate + CO2 + NADH + H+ <=> D-erythro-3-Methylmalate + NAD+ (R00994, EC 1.1.1.85). Catalysed by 3-isopropylmalate dehydrogenase: GS08_02335.

Further reactions:
- 4-Phospho-L-aspartate => L-Aspartate 4-semialdehyde. L-Aspartate 4-semialdehyde + Orthophosphate + NADP+ <=> 4-Phospho-L-aspartate + NADPH + H+ (R02291, EC 1.2.1.11). Catalysed by aspartate-semialdehyde dehydrogenase: GS08_00790.
- 2-Oxoglutarate <=> L-Glutamate. L-Alanine + 2-Oxoglutarate <=> Pyruvate + L-Glutamate (R00258, EC 2.6.1.2). Catalysed by alanine-synthesizing transaminase: GS08_05545.
- Links 2-Oxoglutarate + L-Phenylalanine and L-Glutamate + Phenylpyruvate. L-Phenylalanine + 2-Oxoglutarate <=> Phenylpyruvate + L-Glutamate (R00694, EC 2.6.1.1). Catalysed by aspartate aminotransferase: GS08_09470; aspartate aminotransferase: GS08_04995.
- Links 2-Oxoglutarate + L-Tyrosine and L-Glutamate + 3-(4-Hydroxyphenyl)pyruvate. L-Tyrosine + 2-Oxoglutarate <=> 3-(4-Hydroxyphenyl)pyruvate + L-Glutamate (R00734, EC 2.6.1.1). Catalysed by aspartate aminotransferase: GS08_09470; aspartate aminotransferase: GS08_04995.
- 2-Oxoglutarate => Succinyl-CoA. 2-Oxoglutarate + CoA + NAD+ <=> Succinyl-CoA + CO2 + NADH + H+ (R08549, EC 1.2.1.105). Catalysed by dihydrolipoyl dehydrogenase: GS08_03260.
- 2-Oxoadipate => Glutaryl-CoA. 2-Oxoadipate + CoA + NAD+ <=> Glutaryl-CoA + CO2 + NADH + H+ (R01933, EC 1.2.1.-). Catalysed by dihydrolipoyl dehydrogenase: GS08_03260.
- Pyruvate => Acetyl-CoA. Pyruvate + CoA + NAD+ <=> Acetyl-CoA + CO2 + NADH + H+ (R00209, EC 1.2.1.104). Catalysed by dihydrolipoyl dehydrogenase: GS08_03260.
- (S)-2-Acetolactate => (R)-Acetoin. (S)-2-Acetolactate <=> (R)-Acetoin + CO2 (R02948, EC 4.1.1.5). Catalysed by acetolactate decarboxylase: GS08_09105.
- 3-Methyl-2-oxobutanoic acid => 2-Methylpropanoyl-CoA. 3-Methyl-2-oxobutanoic acid + CoA + NAD+ <=> 2-Methylpropanoyl-CoA + CO2 + NADH + H+ (R01210, EC 1.2.1.25). Catalysed by dihydrolipoyl dehydrogenase: GS08_03260.
- 2-Oxobutanoate <=> (S)-2-Aminobutanoate. (S)-2-Aminobutanoate + 2-Oxoglutarate <=> 2-Oxobutanoate + L-Glutamate (R10991, EC 2.6.1.42). Catalysed by branched-chain amino acid aminotransferase: GS08_04655.
- (S)-3-Methyl-2-oxopentanoic acid => (S)-2-Methylbutanoyl-CoA. (S)-3-Methyl-2-oxopentanoic acid + CoA + NAD+ <=> (S)-2-Methylbutanoyl-CoA + CO2 + NADH + H+ (R03171, EC 1.2.1.25). Catalysed by dihydrolipoyl dehydrogenase: GS08_03260.
- Oxaloacetate <=> L-Aspartate. L-Aspartate + 2-Oxoglutarate <=> Oxaloacetate + L-Glutamate (R00355, EC 2.6.1.1). Catalysed by aspartate aminotransferase: GS08_09470; aspartate aminotransferase: GS08_04995.
- alpha-Isopropylmalate => (2R,3S)-3-Isopropylmalate. (2R,3S)-3-Isopropylmalate <=> alpha-Isopropylmalate (R10170, EC 4.2.1.33). Catalysed by 3-isopropylmalate/(R)-2-methylmalate dehydratase large subunit: GS08_09615; 3-isopropylmalate/(R)-2-methylmalate dehydratase small subunit: GS08_09610.
- (2R,3S)-3-Isopropylmalate => 4-Methyl-2-oxopentanoate. (2R,3S)-3-Isopropylmalate + NAD+ <=> 4-Methyl-2-oxopentanoate + CO2 + NADH + H+ (R10052, EC 1.1.1.85). Catalysed by 3-isopropylmalate dehydrogenase: GS08_02335.
- 4-Methyl-2-oxopentanoate <=> L-Leucine. L-Leucine + 2-Oxoglutarate <=> 4-Methyl-2-oxopentanoate + L-Glutamate (R01090, EC 2.6.1.42). Catalysed by branched-chain amino acid aminotransferase: GS08_04655.
- 4-Methyl-2-oxopentanoate => 3-Methylbutanoyl-CoA. 4-Methyl-2-oxopentanoate + CoA + NAD+ <=> 3-Methylbutanoyl-CoA + CO2 + NADH + H+ (R01651, EC 1.2.1.25). Catalysed by dihydrolipoyl dehydrogenase: GS08_03260.
- 2-(2'-Methylthio)ethylmalic acid <=> 3-(2'-Methylthio)ethylmalic acid (R08620, EC 4.2.1.170). Catalysed by 3-isopropylmalate/(R)-2-methylmalate dehydratase large subunit: GS08_09615.
- Links 2-Oxo-5-methylthiopentanoic acid and Homomethionine. 2-Oxo-5-methylthiopentanoic acid + L-Amino acid <=> Homomethionine + 2-Oxo acid (R08622, EC 2.6.1.-). Catalysed by branched-chain amino acid aminotransferase: GS08_04655.
- 2-(3'-Methylthio)propylmalic acid <=> 3-(3'-Methylthio)propylmalic acid (R08624, EC 4.2.1.170). Catalysed by 3-isopropylmalate/(R)-2-methylmalate dehydratase large subunit: GS08_09615.
- Links 2-Oxo-6-methylthiohexanoic acid and Dihomomethionine. 2-Oxo-6-methylthiohexanoic acid + L-Amino acid <=> Dihomomethionine + 2-Oxo acid (R08626, EC 2.6.1.-). Catalysed by branched-chain amino acid aminotransferase: GS08_04655.
- 2-(4'-Methylthio)butylmalic acid <=> 3-(4'-Methylthio)butylmalic acid (R08628, EC 4.2.1.170). Catalysed by 3-isopropylmalate/(R)-2-methylmalate dehydratase large subunit: GS08_09615.
- 2-(5'-Methylthio)pentylmalic acid <=> 3-(5'-Methylthio)pentylmalic acid (R08634, EC 4.2.1.170). Catalysed by 3-isopropylmalate/(R)-2-methylmalate dehydratase large subunit: GS08_09615.
- 2-(6'-Methylthio)hexylmalic acid <=> 3-(6'-Methylthio)hexylmalic acid (R08641, EC 4.2.1.170). Catalysed by 3-isopropylmalate/(R)-2-methylmalate dehydratase large subunit: GS08_09615.
- 2-(7'-Methylthio)heptylmalic acid <=> 3-(7'-Methylthio)heptylmalic acid (R08645, EC 4.2.1.170). Catalysed by 3-isopropylmalate/(R)-2-methylmalate dehydratase large subunit: GS08_09615.

Modules complete in this genome:
- Valine/isoleucine biosynthesis, pyruvate => valine / 2-oxobutanoate => isoleucine (M00019)
- Ornithine biosynthesis, glutamate => ornithine (M00028)
- Citrate cycle, first carbon oxidation, oxaloacetate => 2-oxoglutarate (M00010)
- Leucine biosynthesis, 2-oxoisovalerate => 2-oxoisocaproate (M00432)
